BIN_15 (celawson87/reverseEcology): Propanoate metabolism
Organism: an organism or community that the file does not name
3 reactions and 1 gene.
The model file names no subsystems; reactions are grouped by the subsystem or pathway that their identifiers have in BiGG, VMH, KEGG or MetaCyc, so a group may be only a fragment of its pathway.

1. Propinol adenylate:CoA ligase (AMP-forming), EC 6.2.1.1, 6.2.1.17
   Propionyladenylate + CoA -> Propionyl-CoA + AMP  (cytosol)
   Genes: BIN_15_CDS_2416

2. Propanoate:CoA ligase (ADP-forming), EC 6.2.1.13
   ATP + CoA + Propionate <-> ADP + Propionyl-CoA + Phosphate  (cytosol)
   Genes: unknown gene and BIN_15_CDS_2416

3. Propanoate:CoA ligase (AMP-forming), EC 6.2.1.1, 6.2.1.17
   Propionyladenylate + PPi -> H+ + Propionate + ATP  (cytosol)
   Genes: BIN_15_CDS_2416